Oxidative phosphorylation in Dermacoccus nishinomiyaensis
Subsystem of Dermacoccus_nishinomiyaensis (opencobra/cobratoolbox), a genome-scale metabolic model of Dermacoccus nishinomiyaensis. It holds 3 reactions and 4 genes.

reaction | equation | compartment | EC | gene rule | PMID
cytochrome-c oxidase (2 protons) | 2 H+ + 0.5 O2 + 2 Ferrocytochrome C -> H2O + 2 Ferricytochrome c | cytosol | - | g.244937.CDS.1605 or g.244937.CDS.1466 or g.244937.CDS.987 | -
cytochrome-c oxidase (H+/e- = 2) | 6 H+ [cytosol] + 0.5 O2 [cytosol] + 2 Ferrocytochrome C [cytosol] -> H2O [cytosol] + 4 H+ [extracellular space] + 2 Ferricytochrome c [cytosol] | several | 1.9.3.1 | g.244937.CDS.1466 and g.244937.CDS.1605 and g.244937.CDS.987 and unknown gene | -
inorganic diphosphatase | H2O + Diphosphate -> H+ + 2 phosphate | cytosol | 3.6.1.1 | g.244937.CDS.2694 | -